Cholesterol metabolism in Enterococcus faecium 9830091 5
Subsystem of AGORA2 Enterococcus faecium 9830091 5, a genome-scale metabolic model of Enterococcus faecium 9830091 5, version 2.01. It holds 4 reactions and 4 genes.

1. Dimethylallyltranstransferase (DMATT), EC 2.5.1.1
   Dimethylallyl diphosphate + Isopentenyl diphosphate => Geranyl diphosphate + Diphosphate  (cytosol)
   Genes: SGG_RS10800 and unknown genes
   Rhea 22411; KEGG R01658; MetaNetX MNXR97512

2. Geranyltranstransferase (GRTT), EC 2.5.1.10
   Geranyl diphosphate + Isopentenyl diphosphate => Farnesyl diphosphate + Diphosphate  (cytosol)
   Genes: unknown genes and SGG_RS10800
   Rhea 19364; KEGG R02003; MetaNetX MNXR99634

3. Farnesyltranstransferase (FRTT), EC 2.5.1.29
   Farnesyl diphosphate + Isopentenyl diphosphate => 2-trans,6-trans,10-trans-geranylgeranyl diphosphate(3-) + Diphosphate  (cytosol)
   Genes: SGG_RS05540 or SGG_RS05535
   MetaNetX MNXR55435

4. Farnesyltranstransferase (Trans, Trans, Cis-Geranylgeranyl Diphosphate-Generating) (FT), EC 2.5.1.-
   Farnesyl diphosphate + Isopentenyl diphosphate => Diphosphate + trans,trans,cis-Geranylgeranyl diphosphate  (cytosol)
   Genes: SGG_RS07120
   MetaNetX MNXR99666